AGORA2 Bacillus cereus E33L: Valine, leucine, and isoleucine metabolism
Organism: Bacillus cereus E33L
46 reactions and 67 genes.

1. (S)-2-methylbutanoyl-CoA:enzyme N6-(dihydrolipoyl)lysine S-(2-methylbutanoyl)transferase, EC 2.3.1.168
   2-methylbutanoyl-CoA(4-) + dihydrolipoamide <-> S-(2-Methylbutanoyl)-dihydrolipoamide + CoA  (cytosol)
   Genes: BF28_RS10190

2. 3-methylbutanoyl-CoA:enzyme N6-(dihydrolipoyl)lysine, EC 2.3.1.168
   dihydrolipoamide + Isovaleryl-CoA <-> S-(2-Methylbutanoyl)-dihydrolipoamide + CoA  (cytosol)
   Genes: BF28_RS10190

3. LPAMMBT2, EC 1.2.4.4
   2-Methyl-1-hydroxybutyl-TPP + lipoamide <-> S-(2-Methylbutanoyl)-dihydrolipoamide + Thiamine diphosphate  (cytosol)
   Genes: BF28_RS10185 and BF28_RS10180

4. Branched-chain alpha-keto acid dehydrogenase, E1 component, beta subunit (EC 1.2.4.4)
   3-methyl-2-oxobutanoate + H+ + Thiamine diphosphate -> 2-Methyl-1-hydroxypropyl-TPP + CO2  (cytosol)
   Genes: BF28_RS10185 and BF28_RS10180

5. LPAMMPT, EC 1.2.4.4
   2-Methyl-1-hydroxypropyl-TPP + lipoamide <-> S-(2-Methylpropanoyl)-dihydrolipoamide + Thiamine diphosphate  (cytosol)
   Genes: BF28_RS10185 and BF28_RS10180

6. 2-methylpropanoyl-coa[c]:enzyme N6-(dihydrolipoyl)lysine, EC 2.3.1.168
   dihydrolipoamide + isobutyryl-CoA(4-) <-> S-(2-Methylpropanoyl)-dihydrolipoamide + CoA  (cytosol)
   Genes: BF28_RS10190

7. 3 methyl 2 oxopentanoate decarboxylase, EC 1.2.4.4
   3-methyl-2-oxopentanoate + H+ + Thiamine diphosphate -> 2-Methyl-1-hydroxybutyl-TPP + CO2  (cytosol)
   Genes: BF28_RS10180 and BF28_RS10185

8. 4-methyl-2-oxopentanoate decarboxylase, EC 1.2.4.4
   4-methyl-2-oxopentanoate + H+ + Thiamine diphosphate -> 3-Methyl-1-hydroxybutyl-TPP + CO2  (cytosol)
   Genes: BF28_RS10180 and BF28_RS10185

9. LPAMMBT, EC 1.2.4.4
   3-Methyl-1-hydroxybutyl-TPP + lipoamide <-> S-(3-Methylbutanoyl)-dihydrolipoamide + Thiamine diphosphate  (cytosol)
   Genes: BF28_RS10185 and BF28_RS10180

10. (S)-2-Aceto-2-hydroxybutanoate pyruvate-lyase (carboxylating), EC 2.2.1.6
   2-Oxobutanoate + Hydroxy ethyl Thiamin diphosphate <-> (S)-2-Aceto-2-hydroxybutanoate + Thiamine diphosphate  (cytosol)
   Genes: 288681.15.1353_6.peg or 288681.15.1354_7.peg or 288681.15.1751_6.peg or 288681.15.1752_7.peg

11. (S)-2-Aceto-2-hydroxybutanoate isomerase, EC 1.1.1.86, 5.4.99.3
   (S)-2-Aceto-2-hydroxybutanoate <-> (R)-3-Hydroxy-3-methyl-2-oxopentanoate  (cytosol)
   Genes: (BF28_RS21825 or BF28_RS23810) or (BF28_RS23810 or BF28_RS21825)

12. (R)-2,3-Dihydroxy-3-methylpentanoate:NADP+ oxidoreductase, EC 1.1.1.86
   (R)-2,3-Dihydroxy-3-methylpentanoate + NADP+ <-> (R)-3-Hydroxy-3-methyl-2-oxopentanoate + H+ + NADPH  (cytosol)
   Genes: (BF28_RS21825 or BF28_RS23810) or (BF28_RS21825 or BF28_RS23810)

13. ketol-acid reductoisomerase (2-Acetolactate), EC 1.1.1.86
   (S)-2-Aceto-2-hydroxybutanoate + H+ + NADPH <-> (R)-2,3-Dihydroxy-3-methylpentanoate + NADP+  (cytosol)
   Genes: 288681.15.1355.peg or 288681.15.1753.peg

14. Dihydroxy-acid dehydratase (2,3-dihydroxy-3-methylpentanoate), EC 4.2.1.9
   (R)-2,3-Dihydroxy-3-methylpentanoate -> 3-methyl-2-oxopentanoate + H2O  (cytosol)
   Genes: 288681.15.1754.peg

15. Isoleucine Transaminase, EC 2.6.1.42
   2-Oxoglutarate + L-isoleucine <-> 3-methyl-2-oxopentanoate + L-glutamate  (cytosol)
   Genes: 288681.15.1352_18.peg or 288681.15.1750_18.peg

16. Leucine Transaminase, EC 2.6.1.42, 2.6.1.6, 2.6.1.67
   2-Oxoglutarate + L-leucine <-> 4-methyl-2-oxopentanoate + L-glutamate  (cytosol)
   Genes: 288681.15.1352_18.peg or 288681.15.1750_18.peg

17. Valine Transaminase, EC 2.6.1.42, 2.6.1.6
   2-Oxoglutarate + L-valine <-> 3-methyl-2-oxobutanoate + L-glutamate  (cytosol)
   Genes: 288681.15.1352_18.peg or 288681.15.1750_18.peg

18. 3-methyl-2-oxobutanoate synthase, EC 2.3.3.13, 4.1.3.12
   3-Carboxy-3-hydroxy-4-methylpentanoate + CoA + H+ <-> 3-methyl-2-oxobutanoate + Acetyl-CoA + H2O  (cytosol)
   Genes: 288681.15.1356.peg

19. Valine dehydrogenase (NAD+), EC 1.4.1.23
   H2O + NAD+ + L-valine <-> 3-methyl-2-oxobutanoate + H+ + NADH + Ammonium  (cytosol)
   Genes: 288681.15.4148.peg

20. pyruvatethiamin diphosphate acetaldehydetransferase, EC 2.2.1.6
   H+ + Pyruvate + Thiamine diphosphate -> CO2 + Hydroxy ethyl Thiamin diphosphate  (cytosol)
   Genes: BF28_RS18880 or ((BF28_RS23820 or BF28_RS21835) and (BF28_RS23815 or BF28_RS21830 or WP_000822948.1)) or BF28_RS26495 or (BF28_RS11175 and BF28_RS11170) or (WP_000095861.1 or WP_000816368.1 or WP_000103509.1) or BF28_RS18880

21. 2-Acetolactate pyruvate-lyase (carboxylating), EC 2.2.1.6
   (S)-2-Acetolactate + Thiamine diphosphate <-> Hydroxy ethyl Thiamin diphosphate + Pyruvate  (cytosol)
   Genes: 288681.15.1353_6.peg or 288681.15.1354_7.peg or 288681.15.1751_6.peg or 288681.15.1752_7.peg

22. acetolactate synthase, EC 2.2.1.6
   H+ + 2 Pyruvate -> (S)-2-Acetolactate + CO2  (cytosol)
   Genes: WP_000816368.1 or WP_000095861.1 or WP_000103509.1

23. (S)-2-Acetolactate isomerase, EC 5.4.99.3, 1.1.1.86
   (S)-2-Acetolactate <-> 2-Oxo-3-hydroxyisovalerate  (cytosol)
   Genes: 288681.15.1355.peg or 288681.15.1753.peg

24. ketol-acid reductoisomerase (2,3-dihydroxy-3-methylbutanoate), EC 1.1.1.86
   (R)-2,3-Dihydroxy-3-methylbutanoate + NADP+ <-> 2-Oxo-3-hydroxyisovalerate + H+ + NADPH  (cytosol)
   Genes: 288681.15.1355.peg or 288681.15.1753.peg

25. ketol-acid reductoisomerase (2,3-dihydroxy-3-methylbutanoate), EC 1.1.1.86
   (R)-2,3-Dihydroxy-3-methylbutanoate + NADP+ <-> (S)-2-Acetolactate + H+ + NADPH  (cytosol)
   Genes: 288681.15.1355.peg or 288681.15.1753.peg

26. Lipoamide synthase, EC 1.2.4.1
   S-Acetyldihydrolipoamide + Thiamine diphosphate -> Hydroxy ethyl Thiamin diphosphate + lipoamide  (cytosol)
   Genes: BF28_RS11175 and BF28_RS11170

27. 3-hydroxyisobutyryl-CoA hydrolase, EC 3.1.2.4
   (S)-3-Hydroxyisobutyryl-CoA + H2O -> 3-hydroxy-2-methylpropanoate + CoA + H+  (cytosol)
   Genes: (WP_000134920.1 or BF28_RS19470) or (BF28_RS19470 or WP_000134920.1)

28. 3 hydroxyisobutyrate dehydrogenase, EC 1.1.1.31
   3-hydroxy-2-methylpropanoate + NAD+ -> 2-methyl-3-oxopropanoate + H+ + NADH  (cytosol)
   Genes: (BF28_RS19485 or WP_000400423.1) or (WP_049770108.1 or BF28_RS05790 or WP_000486373.1 or BF28_RS02235 or BF28_RS02230) or (BF28_RS19485 or WP_000400423.1)

29. methylmalonate-semialdehyde dehydrogenase, EC 1.2.1.27
   2-methyl-3-oxopropanoate + CoA + NAD+ -> CO2 + NADH + Propanoyl-CoA  (cytosol)
   Genes: (BF28_RS00410 or BF28_RS18770) or BF28_RS19480

30. (S)-2-methylbutanoyl-CoA:oxygen 2,3-oxidoreductase, EC 1.3.8.1
   2 2-methylbutanoyl-CoA(4-) + O2 -> 2 2-methylcrotonoyl-CoA(4-) + 2 H2O  (cytosol)
   Genes: BF28_RS15855 or BF28_RS04205 or BF28_RS04210 or BF28_RS19490 or BF28_RS05800

31. 3-Methylbutanoyl-CoA:(acceptor) 2,3-oxidoreductase, EC 1.3.8.4
   FAD + Isovaleryl-CoA <-> 3-methylbut-2-enoyl-CoA(4-) + FADH2  (cytosol)
   Genes: BF28_RS18605

32. Methylcrotonyl-CoA carboxylase, EC 6.4.1.4
   3-methylbut-2-enoyl-CoA(4-) + ATP + Bicarbonate <-> trans-3-methylglutaconyl-CoA(5-) + ADP + H+ + phosphate  (cytosol)
   Genes: BF28_RS18580 and BF28_RS18600

33. (S)-3-Hydroxy-3-methylglutaryl-CoA hydro-lyase, EC 4.2.1.18
   Hydroxymethylglutaryl-CoA <-> trans-3-methylglutaconyl-CoA(5-) + H2O  (cytosol)
   Genes: BF28_RS18585 or BF28_RS18585

34. acyl-CoA dehydrogenase (Isobutiryl-CoA), EC 1.3.8.1
   2 isobutyryl-CoA(4-) + O2 -> 2 2-Methylprop-2-enoyl-CoA + 2 H2O  (cytosol)
   Genes: BF28_RS05800 or BF28_RS04210 or BF28_RS19490 or BF28_RS04205 or BF28_RS15855

35. (2S)-alpha-Leucine 2,3-aminomutase
   L-leucine <-> (3R)-beta-Leucine  (cytosol)
   Genes: BF28_RS06535 or WP_001001953.1 or WP_000616724.1

36. dihydroxy-acid dehydratase (2,3-dihydroxy-3-methylbutanoate), EC 4.2.1.9
   (R)-2,3-Dihydroxy-3-methylbutanoate -> 3-methyl-2-oxobutanoate + H2O  (cytosol)
   Genes: 288681.15.1754.peg

37. (2R,3S)-3-methylmalate:NAD+ oxidoreductase
   D-erythro-3-Methylmalate + NAD+ -> 2-Oxobutanoate + CO2 + NADH  (cytosol)
   Genes: 288681.15.1357.peg

38. 3-isopropylmalate dehydrogenase (EC 1.1.1.85)
   3-Carboxy-2-hydroxy-4-methylpentanoate + NAD+ <-> 3-Carboxy-4-methyl-2-oxopentanoate + H+ + NADH  (cytosol)
   Genes: 288681.15.1357.peg

39. 2-Oxo-4-methyl-3-carboxypentanoate decarboxylation, EC 1.1.1.85
   3-Carboxy-4-methyl-2-oxopentanoate + H+ -> 4-methyl-2-oxopentanoate + CO2  (cytosol)

40. 3-isopropylmalate dehydratase, EC 4.2.1.33
   3-Carboxy-2-hydroxy-4-methylpentanoate <-> 2-Isopropylmaleate + H2O  (cytosol)
   Genes: 288681.15.1358_15.peg or 288681.15.1359_16.peg

41. 2-isopropylmalate hydratase, EC 4.2.1.33
   2-Isopropylmaleate + H2O <-> 3-Carboxy-3-hydroxy-4-methylpentanoate  (cytosol)
   Genes: 288681.15.1358_15.peg or 288681.15.1359_16.peg

42. L-leucine:NAD+ oxidoreductase(deaminating) irreversible
   H2O + L-leucine + NAD+ -> 4-methyl-2-oxopentanoate + H+ + NADH + Ammonium  (cytosol)
   Genes: 288681.15.4148.peg

43. ile-L[c]:nad[c]+ oxidoreductase(deaminating) irreversible
   H2O + L-isoleucine + NAD+ -> 3-methyl-2-oxopentanoate + H+ + NADH + Ammonium  (cytosol)
   Genes: 288681.15.4148.peg

44. 2-Methylacetyl-CoA thiolase, EC 2.3.1.16
   2-methylacetoacetyl-CoA(4-) + CoA -> Acetyl-CoA + Propanoyl-CoA  (cytosol)
   Genes: BF28_RS04195 or (BF28_RS05795 or BF28_RS10900 or BF28_RS13195)

45. (2R,3S)-2-methylmalyl-CoA hydro-lyase (2-methylfumaryl-CoA-forming)
   L-erythro-3-Methylmalyl-CoA <-> H2O + H+ + Mesaconyl-CoA  (cytosol)
   Genes: WP_000787375.1 or WP_000454174.1 or WP_011199005.1 or WP_000445567.1 or BF28_RS08305 or WP_000914177.1 or WP_000025006.1 or WP_011198684.1

46. methylmalonate-semialdehyde dehydrogenase (malonic semialdehyde), EC 1.2.1.27
   CoA + 3-oxopropanoate + NAD+ -> Acetyl-CoA + CO2 + NADH  (cytosol)
   Genes: (BF28_RS00410 or BF28_RS18770) or BF28_RS19480